Biosynthesis of vancomycin group antibiotics in Burkholderia cenocepacia (strain HI2424)
Subsystem of Path2Models BMID000000141155, a genome-scale metabolic model of Burkholderia cenocepacia (strain HI2424). It holds 1 reaction and 5 genes.
The model assigns no subsystems; reactions are grouped by the KEGG pathway of their KEGG reaction, so a group may be only a fragment of its pathway. Arrows are two-way because the pipeline did not curate directions.

- H2O + dTDP-4-dehydro-6-deoxy-alpha-D-glucose <=> dTDP-alpha-D-glucose in the intracellular. dTDPglucose 4,6-hydro-lyase (EC 4.2.1.46), encoded by Bcen2424_0871 or Bcen2424_6455 or Bcen2424_6652 or MetaCyc_GHR7_6737_MONOMER or MetaCyc_GHR7_895_MONOMER. KEGG R06513.